One subsystem of model_thermofilum_v4 (SophiaSantos/DesignOptimizationMicrobialCommunities), a genome-scale metabolic model of an organism or community that the file does not name: 3 reactions and 1 gene.

- beta-Alanyl-CoA <-> Ammonia + Propenoyl-CoA in the cytoplasmic. beta-Alanyl-CoA <=> Propenoyl-CoA + Ammonia (EC 4.3.1.6), no gene assigned.
- beta-Alanine + 2-Oxoglutarate <-> L-Glutamate + 3-Oxopropanoate in the cytoplasmic. beta-Alanine + 2-Oxoglutarate <=> 3-Oxopropanoate + L-Glutamate (EC 2.6.1.19, 2.6.1.55), encoded by N186_RS03735.
- NADP+ + CoA + 3-Oxopropanoate <-> NADPH + CO2 + Acetyl-CoA + H+ in the cytoplasmic. 3-Oxopropanoate + CoA + NADP+ <=> Acetyl-CoA + CO2 + NADPH + H+ (EC 1.2.1.18), no gene assigned.

Subsystem: beta-Alanine metabolism